# Terpenoid backbone biosynthesis - Serratia sp. MYb239
KEGG pathway serm00900
Organism: Serratia sp. MYb239 (Prokaryotes > Bacteria > Enterobacteria > Serratia)
Projected from a reference pathway through KEGG orthologs, so not all of it need apply to this organism.
Class: Metabolism > Metabolism of terpenoids and polyketides

Terpenoids, also known as isoprenoids, are a large class of natural products consisting of isoprene (C5) units. There are two biosynthetic pathways, the mevalonate pathway and the non-mevalonate pathway or the MEP/DOXP pathway, for the terpenoid building blocks: isopentenyl diphosphate (IPP) and dimethylallyl diphosphate (DMAPP). The action of prenyltransferases then generates higher-order building blocks: geranyl diphosphate (GPP), farsenyl diphosphate (FPP), and geranylgeranyl diphosphate (GGPP), which are the precursors of monoterpenoids (C10), sesquiterpenoids (C15), and diterpenoids (C20), respectively. Condensation of these building blocks gives rise to the precursors of sterols (C30) and carotenoids (C40). The MEP/DOXP pathway is absent in higher animals and fungi, but in green plants the MEP/DOXP and mevalonate pathways co-exist in separate cellular compartments. The MEP/DOXP pathway, operating in the plastids, is responsible for the formation of essential oil monoterpenes and linalyl acetate, some sesquiterpenes, diterpenes, and carotenoids and phytol. The mevalonate pathway, operating in the cytosol, gives rise to triterpenes, sterols, and most sesquiterpenes.

[C5 isoprenoid biosynthesis, non-mevalonate pathway (module M00096, complete in this genome)]
1) D-Glyceraldehyde 3-phosphate + Pyruvate <=> 1-Deoxy-D-xylulose 5-phosphate. Pyruvate + D-Glyceraldehyde 3-phosphate <=> 1-Deoxy-D-xylulose 5-phosphate + CO2 (R05636, EC 2.2.1.7). Catalysed by 1-deoxy-D-xylulose-5-phosphate synthase: CLM71_04830.
2) 1-Deoxy-D-xylulose 5-phosphate => 2-C-Methyl-D-erythritol 4-phosphate. 2-C-Methyl-D-erythritol 4-phosphate + NADP+ <=> 1-Deoxy-D-xylulose 5-phosphate + NADPH + H+ (R05688, EC 1.1.1.267). Catalysed by 1-deoxy-D-xylulose-5-phosphate reductoisomerase: CLM71_18510.
3) 2-C-Methyl-D-erythritol 4-phosphate => 4-(Cytidine 5'-diphospho)-2-C-methyl-D-erythritol. 2-C-Methyl-D-erythritol 4-phosphate + CTP <=> 4-(Cytidine 5'-diphospho)-2-C-methyl-D-erythritol + Diphosphate (R05633, EC 2.7.7.60). Catalysed by 2-C-methyl-D-erythritol 4-phosphate cytidylyltransferase: CLM71_03795.
4) 4-(Cytidine 5'-diphospho)-2-C-methyl-D-erythritol => 2-Phospho-4-(cytidine 5'-diphospho)-2-C-methyl-D-erythritol. 4-(Cytidine 5'-diphospho)-2-C-methyl-D-erythritol + ATP <=> 2-Phospho-4-(cytidine 5'-diphospho)-2-C-methyl-D-erythritol + ADP (R05634, EC 2.7.1.148). Catalysed by 4-diphosphocytidyl-2-C-methyl-D-erythritol kinase: CLM71_13295.
5) 2-Phospho-4-(cytidine 5'-diphospho)-2-C-methyl-D-erythritol => 2-C-Methyl-D-erythritol 2,4-cyclodiphosphate. 2-Phospho-4-(cytidine 5'-diphospho)-2-C-methyl-D-erythritol <=> 2-C-Methyl-D-erythritol 2,4-cyclodiphosphate + CMP (R05637, EC 4.6.1.12). Catalysed by 2-C-methyl-D-erythritol 2,4-cyclodiphosphate synthase: CLM71_03800.
6) 2-C-Methyl-D-erythritol 2,4-cyclodiphosphate => 1-Hydroxy-2-methyl-2-butenyl 4-diphosphate. 2-C-Methyl-D-erythritol 2,4-cyclodiphosphate + 2 Reduced ferredoxin <=> 1-Hydroxy-2-methyl-2-butenyl 4-diphosphate + H2O + 2 Oxidized ferredoxin (R08689, EC 1.17.7.1). Catalysed by (E)-4-hydroxy-3-methylbut-2-enyl-diphosphate synthase: CLM71_17800. Alternatively: 1-Hydroxy-2-methyl-2-butenyl 4-diphosphate + H2O + Oxidized flavodoxin <=> 2-C-Methyl-D-erythritol 2,4-cyclodiphosphate + Reduced flavodoxin (R10859, EC 1.17.7.3). Catalysed by (E)-4-hydroxy-3-methylbut-2-enyl-diphosphate synthase: CLM71_17800.
7) 1-Hydroxy-2-methyl-2-butenyl 4-diphosphate => Isopentenyl diphosphate. 1-Hydroxy-2-methyl-2-butenyl 4-diphosphate + 2 Reduced ferredoxin + 2 H+ <=> Isopentenyl diphosphate + 2 Oxidized ferredoxin + H2O (R05884, EC 1.17.7.4). Catalysed by 4-hydroxy-3-methylbut-2-en-1-yl diphosphate reductase: CLM71_03170.
8) Isopentenyl diphosphate <=> Dimethylallyl diphosphate (R01123, EC 5.3.3.2). Catalysed by isopentenyl-diphosphate Delta-isomerase: CLM71_07555.

[C10-C20 isoprenoid biosynthesis, bacteria (module M00364, complete in this genome)]
1) Dimethylallyl diphosphate + Isopentenyl diphosphate => Geranyl diphosphate. Dimethylallyl diphosphate + Isopentenyl diphosphate <=> Diphosphate + Geranyl diphosphate (R01658, EC 2.5.1.1). Catalysed by farnesyl diphosphate synthase: CLM71_04835.
2) Geranyl diphosphate + Isopentenyl diphosphate => trans,trans-Farnesyl diphosphate. Geranyl diphosphate + Isopentenyl diphosphate <=> Diphosphate + trans,trans-Farnesyl diphosphate (R02003, EC 2.5.1.10). Catalysed by farnesyl diphosphate synthase: CLM71_04835.
3) trans,trans-Farnesyl diphosphate + Isopentenyl diphosphate => Geranylgeranyl diphosphate. Reaction R02061. No gene is listed for this step.

[Further reactions]
- trans-Anhydromevalonate 5-phosphate => Isopentenyl phosphate. trans-Anhydromevalonate 5-phosphate <=> Isopentenyl phosphate + CO2 (R12895, EC 4.1.1.126). Catalysed by flavin prenyltransferase: CLM71_16510.
- 1-Hydroxy-2-methyl-2-butenyl 4-diphosphate => Dimethylallyl diphosphate. Dimethylallyl diphosphate + 2 Oxidized ferredoxin + H2O <=> 1-Hydroxy-2-methyl-2-butenyl 4-diphosphate + 2 Reduced ferredoxin + 2 H+ (R08210, EC 1.17.7.4). Catalysed by 4-hydroxy-3-methylbut-2-en-1-yl diphosphate reductase: CLM71_03170.
- trans,trans-Farnesyl diphosphate => di-trans,poly-cis-Undecaprenyl diphosphate. trans,trans-Farnesyl diphosphate + 8 Isopentenyl diphosphate <=> di-trans,poly-cis-Undecaprenyl diphosphate + 8 Diphosphate (R06447, EC 2.5.1.31). Catalysed by undecaprenyl diphosphate synthase: CLM71_18505.
- trans,trans-Farnesyl diphosphate => all-trans-Octaprenyl diphosphate. trans,trans-Farnesyl diphosphate + 5 Isopentenyl diphosphate <=> all-trans-Octaprenyl diphosphate + 5 Diphosphate (R09248, EC 2.5.1.90). Catalysed by octaprenyl-diphosphate synthase: CLM71_01945.

[Compounds on the reference map, across all species]
Pyruvate; Acetyl-CoA; D-Glyceraldehyde 3-phosphate; Isopentenyl diphosphate; Dimethylallyl diphosphate; Acetoacetyl-CoA; Geranyl diphosphate; Geranylgeranyl diphosphate; (S)-3-Hydroxy-3-methylglutaryl-CoA; (R)-Mevalonate; trans,trans-Farnesyl diphosphate; (R)-5-Phosphomevalonate; (2E,6E)-Farnesol; (R)-5-Diphosphomevalonate; all-trans-Hexaprenyl diphosphate; cis-1,4-Polyisoprene; 2-trans,6-trans-Farnesal; all-trans-Nonaprenyl diphosphate; all-trans-Octaprenyl diphosphate; all-trans-Heptaprenyl diphosphate; all-trans-Pentaprenyl diphosphate; Protein C-terminal S-farnesyl-L-cysteine; di-trans,poly-cis-Undecaprenyl diphosphate; Protein C-terminal S-farnesyl-L-cysteine methyl ester; Phytyl diphosphate; ditrans,polycis-Polyprenyl diphosphate; Polyprenol; 2-C-Methyl-D-erythritol 4-phosphate; 4-(Cytidine 5'-diphospho)-2-C-methyl-D-erythritol; 2-Phospho-4-(cytidine 5'-diphospho)-2-C-methyl-D-erythritol; 1-Deoxy-D-xylulose 5-phosphate; 2-C-Methyl-D-erythritol 2,4-cyclodiphosphate; 1-Hydroxy-2-methyl-2-butenyl 4-diphosphate; Isoprene; 2-cis,6-trans-Farnesyl diphosphate; all-trans-Decaprenyl diphosphate; trans,octacis-Decaprenyl diphosphate; Farnesylcysteine; 2-cis,6-cis-Farnesyl diphosphate; tritrans,heptacis-Undecaprenyl diphosphate; trans,polycis-Polyprenyl diphosphate; S-Farnesyl protein; trans,trans-Farnesyl phosphate; Isopentenyl phosphate; (R)-Mevalonate 3-phosphate; (R)-Mevalonate 3,5-bisphosphate; trans-Anhydromevalonate 5-phosphate

[Modules complete in this genome]
- C10-C20 isoprenoid biosynthesis, bacteria (M00364)
- C5 isoprenoid biosynthesis, non-mevalonate pathway (M00096)

[Related pathways]
- Glycolysis / Gluconeogenesis; Ubiquinone and other terpenoid-quinone biosynthesis; Cysteine and methionine metabolism
